Escherichia coli str. K-12 substr. MG1655 (brsynth/rpExtractSink): metacyc:L-isoleucine biosynthesis II
Organism: Escherichia coli K-12
3 reactions and 6 genes.
The model file names no subsystems; reactions are grouped by the subsystem or pathway that their identifiers have in BiGG, VMH, KEGG or MetaCyc, so a group may be only a fragment of its pathway.

1. R38D3B430, EC 4.2.1.9
   (2R,3R)-2,3-dihydroxy-3-methylpentanoate -> H2O + (S)-3-methyl-2-oxopentanoate  (cytoplasm)
   Genes: ILVD_ECOLI

2. R910B980C, EC 2.6.1.42
   2-oxoglutarate + L-isoleucine <-> (S)-3-methyl-2-oxopentanoate + L-glutamate  (cytoplasm)
   Genes: ILVE_ECOLI

3. R66AD227F, EC 2.2.1.6
   H(+) + 2-oxobutanoate + pyruvate -> (S)-2-hydroxy-2-ethyl-3-oxobutanoate + CO2  (cytoplasm)
   Genes: (ILVB_ECOLI and ILVN_ECOLI) or (ILVH_ECOLI and ILVI_ECOLI)